One subsystem of updated_calvin_cycle (AzizBenA/iABA974_SoF1_GEM), a genome-scale metabolic model of an organism or community that the file does not name: 3 reactions and 4 genes.
The model file names no subsystems; reactions are grouped by the subsystem or pathway that their identifiers have in BiGG, VMH, KEGG or MetaCyc, so a group may be only a fragment of its pathway.

1. Pyruvate carboxylase, EC 6.4.1.1
   ATP + Bicarbonate + Pyruvate -> ADP + H+ + Oxaloacetate + Phosphate  (cytosol)
   Genes: AAFOLC_16750 Closed in the default model.

2. Pyruvate dehydrogenase (dihydrolipoamide dehydrogenase) reversible, EC 1.8.1.4
   Dihydrolipoamide + Nicotinamide adenine dinucleotide -> H+ + Lipoamide + Nicotinamide adenine dinucleotide - reduced  (cytosol)
   Genes: AAFOLC_06730 or AAFOLC_15115

3. Oxoglutarate dehydrogenase (lipoamide), EC 1.2.4.2
   2-Oxoglutarate + H+ + Lipoamide <-> CO2 + S Succinyldihydrolipoamide  (cytosol)
   Genes: AAFOLC_06715

Genes: AAFOLC_06715, AAFOLC_16750, AAFOLC_06730, AAFOLC_15115

Subsystem: TCA cycle